Nucleotide Metabolism in an organism or community that the file does not name
Subsystem of BbovisT2Bo (maureencarey/paradigm), a genome-scale metabolic model of an organism or community that the file does not name. It holds 6 reactions and 3 genes.
The model file names no subsystems; reactions are grouped by the subsystem or pathway that their identifiers have in BiGG, VMH, KEGG or MetaCyc, so a group may be only a fragment of its pathway.

1. Adenylate kinase (Inorganic triphosphate), EC 2.7.4.3
   AMP + Inorganic triphosphate -> ADP + Diphosphate  (cytosol)
   Genes: BBOV_II007680-t26_1-p1

2. NTP2
   DATP + H2O -> DADP + H+ + Phosphate  (cytosol)
   Genes: BBOV_III001450-t26_1-p1

3. DTTP nucleotidohydrolase, EC 3.6.1.39, 3.6.1.5
   DTTP + H2O -> DTDP + H+ + Phosphate  (cytosol)
   Genes: BBOV_III001450-t26_1-p1

4. NTP8, EC 3.6.1.39
   DUTP + H2O -> DUDP + H+ + Phosphate  (cytosol)
   Genes: BBOV_III001450-t26_1-p1

5. CTP synthase  NH3, EC 6.3.4.2
   ATP + Ammonium + UTP -> ADP + CTP + 2 H+ + Phosphate  (cytosol)
   Genes: BBOV_II005340-t26_1-p1

6. NTP6, EC 3.6.1.15
   DCTP + H2O -> DCDP + H+ + Phosphate  (cytosol)
   Genes: BBOV_III001450-t26_1-p1

Genes: BBOV_II007680-t26_1-p1, BBOV_III001450-t26_1-p1, BBOV_II005340-t26_1-p1